SRR9219885.asm1 (Gibbons-Lab/2021_microbiome_course_data): Sulfur metabolism
Organism: an organism or community that the file does not name
4 reactions and 5 genes.
The model file names no subsystems; reactions are grouped by the subsystem or pathway that their identifiers have in BiGG, VMH, KEGG or MetaCyc, so a group may be only a fragment of its pathway.

1. Adenosine 5'-phosphosulfate reductase; (APSR), EC 1.8.4.10
   Adenosine 5'-phosphosulfate + Reduced thioredoxin → AMP + 2 H+ + Sulfite + Oxidized thioredoxin  (cytosol)
   Genes: k141_245_16 or k141_272_63 or k141_91_16
   KEGG R07176; MetaNetX MNXR95901

2. Adenosine 5  phosphosulfate reductase (APSR2)
   Adenosine 5'-phosphosulfate + Glutaredoxin (reduced) → AMP + Glutaredoxin (oxidized) + 2 H+ + Sulfite  (cytosol)
   Genes: k141_287_53

3. FMNH2 dependent monooxygenase  pentanesulfonate (FDMO5)
   Reduced FMN + O2 + Pentanesulfonate → FMN C17H19N4O9P + H2O + H+ + Pentanal + Sulfite  (cytosol)
   Genes: k141_21_27
   MetaNetX MNXR99493

4. FMNH2 dependent monooxygenase (FDMOtau)
   Reduced FMN + O2 + Taurine → Aminoacetaldehyde + FMN C17H19N4O9P + H2O + H+ + Sulfite  (cytosol)
   Genes: k141_21_27
   MetaNetX MNXR99498

Genes: k141_245_16, k141_272_63, k141_91_16, k141_287_53, k141_21_27